One subsystem of NT5005 (franciscozorrilla/melanie_screen_GEMs), a genome-scale metabolic model of an organism or community that the file does not name: 7 reactions and 5 genes.
The model file names no subsystems; reactions are grouped by the subsystem or pathway that their identifiers have in BiGG, VMH, KEGG or MetaCyc, so a group may be only a fragment of its pathway.

reaction | equation | compartment | EC | gene rule | PMID
L-alanine dehydrogenase | L-Alanine + H2O + NAD+ => H+ + NADH + Ammonium + Pyruvate | cytosol | 1.4.1.1 | NZ_CP022413_2_1013 | -
Carboxyspermidine dehydrogenase | L-Aspartate 4-semialdehyde + H+ + NADPH + Putrescine => H2O + NADP+ + Carboxyspermidine | cytosol | 1.5.1.43 | NZ_CP022413_2_2134 | -
Carboxynorspermidine decarboxylase | H+ + Carboxyspermidine => CO2 + Spermidine | cytosol | 4.1.1.96 | NZ_CP022413_2_2133 | -
LL-diaminopimelate aminotransferase | LL-2,6-Diaminoheptanedioate + 2-Oxoglutarate => L-Glutamate + H+ + H2O + 2,3,4,5-Tetrahydrodipicolinate | cytosol | 2.6.1.83 | NZ_CP022413_2_2699 | -
Ornithine transacetylase | N2-Acetyl-L-ornithine + L-Glutamate <=> N-Acetyl-L-glutamate + Ornithine | cytosol | 2.3.1.35 | NZ_CP022413_2_2097 | -
Phenylacetate-CoA ligase (indoleacetate) | ATP + CoA + Indole 3 acetate => AMP + Diphosphate + S-2-(indol-3-yl)acetyl-CoA | cytosol | - | - | -
Phosphoserine:homoserine phosphotransferase | L-Homoserine + O-Phospho-L-serine => O-Phospho-L-homoserine + L-Serine | cytosol | - | - | -

Subsystem: Amino Acid Metabolism